One subsystem of Generated by homology with MetaCyc database (JunGeng/Microbiota-D3), a genome-scale metabolic model of Haemophilus haemolyticus: 3 reactions and 4 genes.

reaction | equation | compartment | EC | gene rule | PMID
UMP kinase | ATP + UMP -> ADP + UDP | system | 2.7.4.22, 2.7.4.14 | pyrH [WP_005628053.1] | -
UDP kinase | ATP + UDP -> ADP + UTP | system | 2.7.4.6 | WP_005625977.1 or WP_005645622.1 | -
CTP synthetase;CTP synthase | ATP + L-glutamine + UTP + H2O -> ADP + CTP + L-glutamate + 2 H+ + phosphate | system | 6.3.4.2 | pyrG [WP_005636432.1] | -

Genes: pyrG, pyrH, WP_005625977.1, WP_005645622.1

Subsystem: UTP and CTP de novo biosynthesis